One subsystem of AGORA2 Escherichia coli P0305260 13, a genome-scale metabolic model of Escherichia coli P0305260 13, version 2.01: 1142 reactions (part 6 of 6).

reaction | equation | compartment | EC | gene rule | PMID
Glucuronate transport in via proton symport SCH 488128, periplasmatic | H+ [periplasm] + SCH 488128 [periplasm] -> H+ [cytosol] + SCH 488128 [cytosol] | several | - | - | -
SCH 57871 Glucuronide diffusion extracellular to periplasm | SCH 57871 Glucuronide [extracellular space] <-> SCH 57871 Glucuronide [periplasm] | several | - | - | -
Glucuronate transport in via proton symport SCH 57871 Glucuronide, periplasmatic | H+ [periplasm] + SCH 57871 Glucuronide [periplasm] -> H+ [cytosol] + SCH 57871 Glucuronide [cytosol] | several | - | - | -
beta-glucuronidase reaction product export SCH 57871, periplasmatic | SCH 57871 [cytosol] -> SCH 57871 [periplasm] | several | - | - | -
SCH 57871 diffusion extracellular to periplasm | SCH 57871 [extracellular space] <-> SCH 57871 [periplasm] | several | - | - | -
selenite diffusion extracellular to periplasm | selenite [extracellular space] <-> selenite [periplasm] | several | - | - | -
selenate diffusion extracellular to periplasm | selenate [extracellular space] <-> selenate [periplasm] | several | - | - | -
D-serine diffusion extracellular to periplasm | D-serine [extracellular space] <-> D-serine [periplasm] | several | - | - | -
d_Serine transport via proton symport, periplasmatic | H+ [periplasm] + D-serine [periplasm] <-> H+ [cytosol] + D-serine [cytosol] | several | - | - | -
L-serine diffusion extracellular to periplasm | L-serine [extracellular space] <-> L-serine [periplasm] | several | - | - | -
Major Facilitator (Mfs) Tcdb:2.A.18.8.1, periplasmatic | H+ [periplasm] + L-serine [periplasm] -> H+ [cytosol] + L-serine [cytosol] | several | - | - | -
Major Facilitator (Mfs) Tcdb:2.A.1.44.1, periplasmatic | L-serine [periplasm] <-> L-serine [cytosol] | several | - | - | -
Nw 1689 Acyl Glucuronide diffusion extracellular to periplasm | Nw 1689 Acyl Glucuronide [extracellular space] <-> Nw 1689 Acyl Glucuronide [periplasm] | several | - | - | -
Glucuronate transport in via proton symport Nw 1689 Acyl Glucuronide, periplasmatic | H+ [periplasm] + Nw 1689 Acyl Glucuronide [periplasm] -> H+ [cytosol] + Nw 1689 Acyl Glucuronide [cytosol] | several | - | - | -
beta-glucuronidase reaction product export Nw 1689 (N-Dealkylated Safinamide), periplasmatic | Nw 1689 (N-Dealkylated Safinamide) [cytosol] -> Nw 1689 (N-Dealkylated Safinamide) [periplasm] | several | - | - | -
Nw 1689 (N-Dealkylated Safinamide) diffusion extracellular to periplasm | Nw 1689 (N-Dealkylated Safinamide) [extracellular space] <-> Nw 1689 (N-Dealkylated Safinamide) [periplasm] | several | - | - | -
Sulfathiazole Glucuronide diffusion extracellular to periplasm | Sulfathiazole Glucuronide [extracellular space] <-> Sulfathiazole Glucuronide [periplasm] | several | - | - | -
Glucuronate transport in via proton symport Sulfathiazole Glucuronide, periplasmatic | H+ [periplasm] + Sulfathiazole Glucuronide [periplasm] -> H+ [cytosol] + Sulfathiazole Glucuronide [cytosol] | several | - | - | -
beta-glucuronidase reaction product export Sulfathiazole, periplasmatic | Sulfathiazole [cytosol] -> Sulfathiazole [periplasm] | several | - | - | -
Sulfathiazole diffusion extracellular to periplasm | Sulfathiazole [extracellular space] <-> Sulfathiazole [periplasm] | several | - | - | -
Siroheme diffusion extracellular to periplasm | Siroheme [extracellular space] <-> Siroheme [periplasm] | several | - | - | -
Siroheme transport via ABC system, periplasmatic | ATP [cytosol] + H2O [cytosol] + Siroheme [periplasm] -> ADP [cytosol] + H+ [cytosol] + phosphate [cytosol] + Siroheme [cytosol] | several | - | - | -
simvastatin-acyl-glucuronide diffusion extracellular to periplasm | simvastatin-acyl-glucuronide [extracellular space] <-> simvastatin-acyl-glucuronide [periplasm] | several | - | - | -
Glucuronate transport in via proton symport simvastatin-acyl-glucuronide, periplasmatic | H+ [periplasm] + simvastatin-acyl-glucuronide [periplasm] -> H+ [cytosol] + simvastatin-acyl-glucuronide [cytosol] | several | - | - | -
2-Sulfamoylacetylphenol Glucuronide diffusion extracellular to periplasm | 2-Sulfamoylacetylphenol Glucuronide [extracellular space] <-> 2-Sulfamoylacetylphenol Glucuronide [periplasm] | several | - | - | -
Glucuronate transport in via proton symport 2-Sulfamoylacetylphenol Glucuronide, periplasmatic | H+ [periplasm] + 2-Sulfamoylacetylphenol Glucuronide [periplasm] -> H+ [cytosol] + 2-Sulfamoylacetylphenol Glucuronide [cytosol] | several | - | - | -
beta-glucuronidase reaction product export 2-Sulfamoylacetylphenol, periplasmatic | 2-Sulfamoylacetylphenol [cytosol] -> 2-Sulfamoylacetylphenol [periplasm] | several | - | - | -
2-Sulfamoylacetylphenol diffusion extracellular to periplasm | 2-Sulfamoylacetylphenol [extracellular space] <-> 2-Sulfamoylacetylphenol [periplasm] | several | - | - | -
beta-glucuronidase reaction product export simvastatin dihydroxy acid form, periplasmatic | simvastatin dihydroxy acid form [cytosol] -> simvastatin dihydroxy acid form [periplasm] | several | - | - | -
simvastatin dihydroxy acid form diffusion extracellular to periplasm | simvastatin dihydroxy acid form [extracellular space] <-> simvastatin dihydroxy acid form [periplasm] | several | - | - | -
SN38 glucuronide diffusion extracellular to periplasm | SN38 glucuronide [extracellular space] <-> SN38 glucuronide [periplasm] | several | - | - | -
Glucuronate transport in via proton symport SN38 glucuronide, periplasmatic | H+ [periplasm] + SN38 glucuronide [periplasm] -> H+ [cytosol] + SN38 glucuronide [cytosol] | several | - | - | -
beta-glucuronidase reaction product export SN-38 (active metabolite of irinotecan), periplasmatic | SN-38 [cytosol] -> SN-38 [periplasm] | several | - | - | -
SN-38 diffusion extracellular to periplasm | SN-38 [extracellular space] <-> SN-38 [periplasm] | several | - | - | -
sulfate diffusion extracellular to periplasm | sulfate [extracellular space] <-> sulfate [periplasm] | several | - | - | -
sulfate transport in via proton symport, periplasmatic | H+ [periplasm] + sulfate [periplasm] <-> H+ [cytosol] + sulfate [cytosol] | several | - | - | -
sulfate transport via ABC system, periplasmatic | ATP [cytosol] + H2O [cytosol] + sulfate [periplasm] -> ADP [cytosol] + H+ [cytosol] + phosphate [cytosol] + sulfate [cytosol] | several | 3.6.3.25 | - | -
Spermidine diffusion extracellular to periplasm | Spermidine [extracellular space] <-> Spermidine [periplasm] | several | - | - | -
spermidine transport via ABC system, periplasmatic | ATP [cytosol] + H2O [cytosol] + Spermidine [periplasm] -> ADP [cytosol] + H+ [cytosol] + phosphate [cytosol] + Spermidine [cytosol] | several | 3.6.3.31 | - | -
Sulfinpyrazone Glucuronide diffusion extracellular to periplasm | Sulfinpyrazone Glucuronide [extracellular space] <-> Sulfinpyrazone Glucuronide [periplasm] | several | - | - | -
Glucuronate transport in via proton symport Sulfinpyrazone Glucuronide, periplasmatic | H+ [periplasm] + Sulfinpyrazone Glucuronide [periplasm] -> H+ [cytosol] + Sulfinpyrazone Glucuronide [cytosol] | several | - | - | -
Sulfinpyrazone Sulfone Glucuronide diffusion extracellular to periplasm | Sulfinpyrazone Sulfone Glucuronide [extracellular space] <-> Sulfinpyrazone Sulfone Glucuronide [periplasm] | several | - | - | -
Glucuronate transport in via proton symport Sulfinpyrazone Sulfone Glucuronide, periplasmatic | H+ [periplasm] + Sulfinpyrazone Sulfone Glucuronide [periplasm] -> H+ [cytosol] + Sulfinpyrazone Sulfone Glucuronide [cytosol] | several | - | - | -
beta-glucuronidase reaction product export Sulfinpyrazone Sulfone, periplasmatic | Sulfinpyrazone Sulfone [cytosol] -> Sulfinpyrazone Sulfone [periplasm] | several | - | - | -
Sulfinpyrazone Sulfone diffusion extracellular to periplasm | Sulfinpyrazone Sulfone [extracellular space] <-> Sulfinpyrazone Sulfone [periplasm] | several | - | - | -
beta-glucuronidase reaction product export Sulfinpyrazone, periplasmatic | Sulfinpyrazone [cytosol] -> Sulfinpyrazone [periplasm] | several | - | - | -
Sulfinpyrazone diffusion extracellular to periplasm | Sulfinpyrazone [extracellular space] <-> Sulfinpyrazone [periplasm] | several | - | - | -
Sitagliptin M3 (Ether Glucuronide Conjugate Of A Hydroxylated Derivative) diffusion extracellular to periplasm | Sitagliptin M3 (Ether Glucuronide Conjugate Of A Hydroxylated Derivative) [extracellular space] <-> Sitagliptin M3 (Ether Glucuronide Conjugate Of A Hydroxylated Derivative) [periplasm] | several | - | - | -
Glucuronate transport in via proton symport Sitagliptin M3 (Ether Glucuronide Conjugate Of A Hydroxylated Derivative), periplasm... <Preview truncated at 128 characters> | H+ [periplasm] + Sitagliptin M3 (Ether Glucuronide Conjugate Of A Hydroxylated Derivative) [periplasm] -> H+ [cytosol] + Sitagliptin M3 (Ether Glucuronide Conjugate Of A Hydroxylated Derivative) [cytosol] | several | - | - | -
Sitagliptin M4 (N-Carbomyl Glucuronide Conjugate) diffusion extracellular to periplasm | Sitagliptin M4 (N-Carbomyl Glucuronide Conjugate) [extracellular space] <-> Sitagliptin M4 (N-Carbomyl Glucuronide Conjugate) [periplasm] | several | - | - | -
Glucuronate transport in via proton symport Sitagliptin M4 (N-Carbomyl Glucuronide Conjugate), periplasmatic | H+ [periplasm] + Sitagliptin M4 (N-Carbomyl Glucuronide Conjugate) [periplasm] -> H+ [cytosol] + Sitagliptin M4 (N-Carbomyl Glucuronide Conjugate) [cytosol] | several | - | - | -
beta-glucuronidase reaction product export Sitagliptin, periplasmatic | Sitagliptin [cytosol] -> Sitagliptin [periplasm] | several | - | - | -
Sitagliptin diffusion extracellular to periplasm | Sitagliptin [extracellular space] <-> Sitagliptin [periplasm] | several | - | - | -
Stachyose diffusion extracellular to periplasm | Stachyose [extracellular space] <-> Stachyose [periplasm] | several | - | - | -
stachyose transport via ABC system (import), periplasmatic | ATP [cytosol] + H2O [cytosol] + Stachyose [periplasm] -> ADP [cytosol] + H+ [cytosol] + phosphate [cytosol] + Stachyose [cytosol] | several | - | - | -
Sucrose diffusion extracellular to periplasm | Sucrose [extracellular space] <-> Sucrose [periplasm] | several | - | - | -
sucrose transport via PEP:Pyr PTS, periplasmatic | Phosphoenolpyruvate [cytosol] + Sucrose [periplasm] -> Pyruvate [cytosol] + Sucrose 6-phosphate [cytosol] | several | - | - | -
sulfoacetate diffusion extracellular to periplasm | sulfoacetate [extracellular space] <-> sulfoacetate [periplasm] | several | - | - | -
sulfoacetate transport via ABC system, periplasmatic | ATP [cytosol] + H2O [cytosol] + sulfoacetate [periplasm] -> ADP [cytosol] + H+ [cytosol] + phosphate [cytosol] + sulfoacetate [cytosol] | several | - | - | -
S-4-Hydroxywarfarin Glucuronate diffusion extracellular to periplasm | S-4-Hydroxywarfarin Glucuronate [extracellular space] <-> S-4-Hydroxywarfarin Glucuronate [periplasm] | several | - | - | -
Glucuronate transport in via proton symport S-4-Hydroxywarfarin Glucuronate, periplasmatic | S-4-Hydroxywarfarin Glucuronate [periplasm] + H+ [periplasm] -> S-4-Hydroxywarfarin Glucuronate [cytosol] + H+ [cytosol] | several | - | - | -
beta-glucuronidase reaction product export S-4-Hydroxywarfarin, periplasmatic | S-4-Hydroxywarfarin [cytosol] -> S-4-Hydroxywarfarin [periplasm] | several | - | - | -
S-4-Hydroxywarfarin diffusion extracellular to periplasm | S-4-Hydroxywarfarin [extracellular space] <-> S-4-Hydroxywarfarin [periplasm] | several | - | - | -
S-6-Hydroxywarfarin Glucuronate diffusion extracellular to periplasm | S-6-Hydroxywarfarin Glucuronate [extracellular space] <-> S-6-Hydroxywarfarin Glucuronate [periplasm] | several | - | - | -
Glucuronate transport in via proton symport S-6-Hydroxywarfarin Glucuronate, periplasmatic | S-6-Hydroxywarfarin Glucuronate [periplasm] + H+ [periplasm] -> S-6-Hydroxywarfarin Glucuronate [cytosol] + H+ [cytosol] | several | - | - | -
beta-glucuronidase reaction product export S-6-Hydroxywarfarin, periplasmatic | S-6-Hydroxywarfarin [cytosol] -> S-6-Hydroxywarfarin [periplasm] | several | - | - | -
S-6-Hydroxywarfarin diffusion extracellular to periplasm | S-6-Hydroxywarfarin [extracellular space] <-> S-6-Hydroxywarfarin [periplasm] | several | - | - | -
D-Tagaturonate diffusion extracellular to periplasm | D-Tagaturonate [extracellular space] <-> D-Tagaturonate [periplasm] | several | - | - | -
D-Tagaturonate transport via ABC system, periplasmatic | ATP [cytosol] + H2O [cytosol] + D-Tagaturonate [periplasm] -> ADP [cytosol] + H+ [cytosol] + phosphate [cytosol] + D-Tagaturonate [cytosol] | several | - | - | -
N-(2-Methyl-3-Chlorophenyl)-Anthranilic Acid diffusion extracellular to periplasm | N-(2-Methyl-3-Chlorophenyl)-Anthranilic Acid [extracellular space] <-> N-(2-Methyl-3-Chlorophenyl)-Anthranilic Acid [periplasm] | several | - | - | -
Glucuronate transport in via proton symport N-(2-Methyl-3-Chlorophenyl)-Anthranilic Acid, periplasmatic | H+ [periplasm] + N-(2-Methyl-3-Chlorophenyl)-Anthranilic Acid [periplasm] -> H+ [cytosol] + N-(2-Methyl-3-Chlorophenyl)-Anthranilic Acid [cytosol] | several | - | - | -
Taurine diffusion extracellular to periplasm | Taurine [extracellular space] <-> Taurine [periplasm] | several | - | - | -
taurine transport via ABC system, periplasmatic | ATP [cytosol] + H2O [cytosol] + Taurine [periplasm] -> ADP [cytosol] + H+ [cytosol] + phosphate [cytosol] + Taurine [cytosol] | several | 3.6.3.36 | - | -
Troglitazone Glucuronide diffusion extracellular to periplasm | Troglitazone Glucuronide [extracellular space] <-> Troglitazone Glucuronide [periplasm] | several | - | - | -
Glucuronate transport in via proton symport Troglitazone Glucuronide, periplasmatic | H+ [periplasm] + Troglitazone Glucuronide [periplasm] -> H+ [cytosol] + Troglitazone Glucuronide [cytosol] | several | - | - | -
beta-glucuronidase reaction product export Troglitazone, periplasmatic | Troglitazone [cytosol] -> Troglitazone [periplasm] | several | - | - | -
Troglitazone diffusion extracellular to periplasm | Troglitazone [extracellular space] <-> Troglitazone [periplasm] | several | - | - | -
Tetrahydrofolate secretion, periplasmatic | 5,6,7,8-Tetrahydrofolate [cytosol] -> 5,6,7,8-Tetrahydrofolate [periplasm] | several | - | - | -
5,6,7,8-Tetrahydrofolate diffusion extracellular to periplasm | 5,6,7,8-Tetrahydrofolate [extracellular space] <-> 5,6,7,8-Tetrahydrofolate [periplasm] | several | - | - | -
Thiamin diffusion extracellular to periplasm | Thiamin [extracellular space] <-> Thiamin [periplasm] | several | - | - | -
thiamine transport via ABC system, periplasmatic | ATP [cytosol] + H2O [cytosol] + Thiamin [periplasm] -> ADP [cytosol] + H+ [cytosol] + phosphate [cytosol] + Thiamin [cytosol] | several | - | - | -
Thiamine export via diffusion, periplasmatic | Thiamin [cytosol] -> Thiamin [periplasm] | several | - | - | -
L-threonine diffusion extracellular to periplasm | L-threonine [extracellular space] <-> L-threonine [periplasm] | several | - | - | -
L-threonine reversible transport via proton symport, periplasmatic | H+ [periplasm] + L-threonine [periplasm] <-> H+ [cytosol] + L-threonine [cytosol] | several | - | - | -
beta-glucuronidase reaction product export thiomethyl-sulphoxide-conjugate-acetaminophen, periplasmatic | thiomethyl-sulphoxide-conjugate-acetaminophen [cytosol] -> thiomethyl-sulphoxide-conjugate-acetaminophen [periplasm] | several | - | - | -
thiomethyl-sulphoxide-conjugate-acetaminophen diffusion extracellular to periplasm | thiomethyl-sulphoxide-conjugate-acetaminophen [extracellular space] <-> thiomethyl-sulphoxide-conjugate-acetaminophen [periplasm] | several | - | - | -
Thymidine diffusion extracellular to periplasm | Thymidine [extracellular space] <-> Thymidine [periplasm] | several | - | - | -
Thymidine Transport in via Proton Symport Reversible, periplasmatic | H+ [periplasm] + Thymidine [periplasm] <-> H+ [cytosol] + Thymidine [cytosol] | several | - | - | -
Thymidine Transport in via Sodium Symport, periplasmatic | Sodium [periplasm] + Thymidine [periplasm] -> Sodium [cytosol] + Thymidine [cytosol] | several | - | - | -
beta-glucuronidase reaction product export Tolfenamic Acid 1A, periplasmatic | Tolfenamic Acid 1A [cytosol] -> Tolfenamic Acid 1A [periplasm] | several | - | - | -
Tolfenamic Acid 1A diffusion extracellular to periplasm | Tolfenamic Acid 1A [extracellular space] <-> Tolfenamic Acid 1A [periplasm] | several | - | - | -
beta-glucuronidase reaction product export Tolfenamic Acid 1B, periplasmatic | Tolfenamic Acid 1B [cytosol] -> Tolfenamic Acid 1B [periplasm] | several | - | - | -
Tolfenamic Acid 1B diffusion extracellular to periplasm | Tolfenamic Acid 1B [extracellular space] <-> Tolfenamic Acid 1B [periplasm] | several | - | - | -
beta-glucuronidase reaction product export Tolfenamic Acid 1X, periplasmatic | Tolfenamic Acid 1X [cytosol] -> Tolfenamic Acid 1X [periplasm] | several | - | - | -
Tolfenamic Acid 1X diffusion extracellular to periplasm | Tolfenamic Acid 1X [extracellular space] <-> Tolfenamic Acid 1X [periplasm] | several | - | - | -
beta-glucuronidase reaction product export Tolfenamic Acid 2A, periplasmatic | Tolfenamic Acid 2A [cytosol] -> Tolfenamic Acid 2A [periplasm] | several | - | - | -
Tolfenamic Acid 2A diffusion extracellular to periplasm | Tolfenamic Acid 2A [extracellular space] <-> Tolfenamic Acid 2A [periplasm] | several | - | - | -
beta-glucuronidase reaction product export Tolfenamic Acid 2, periplasmatic | Tolfenamic Acid 2 [cytosol] -> Tolfenamic Acid 2 [periplasm] | several | - | - | -
Tolfenamic Acid 2 diffusion extracellular to periplasm | Tolfenamic Acid 2 [extracellular space] <-> Tolfenamic Acid 2 [periplasm] | several | - | - | -
beta-glucuronidase reaction product export Tolfenamic Acid 3, periplasmatic | Tolfenamic Acid 3 [cytosol] -> Tolfenamic Acid 3 [periplasm] | several | - | - | -
Tolfenamic Acid 3 diffusion extracellular to periplasm | Tolfenamic Acid 3 [extracellular space] <-> Tolfenamic Acid 3 [periplasm] | several | - | - | -
beta-glucuronidase reaction product export Tolfenamic Acid 4, periplasmatic | Tolfenamic Acid 4 [cytosol] -> Tolfenamic Acid 4 [periplasm] | several | - | - | -
Tolfenamic Acid 4 diffusion extracellular to periplasm | Tolfenamic Acid 4 [extracellular space] <-> Tolfenamic Acid 4 [periplasm] | several | - | - | -
N-(2-Hydroxymethyl-3-Chlorophenyl)-Anthranilic Acid  diffusion extracellular to periplasm | N-(2-Hydroxymethyl-3-Chlorophenyl)-Anthranilic Acid [extracellular space] <-> N-(2-Hydroxymethyl-3-Chlorophenyl)-Anthranilic Acid [periplasm] | several | - | - | -
Glucuronate transport in via proton symport N-(2-Hydroxymethyl-3-Chlorophenyl)-Anthranilic Acid, periplasmatic | H+ [periplasm] + N-(2-Hydroxymethyl-3-Chlorophenyl)-Anthranilic Acid [periplasm] -> H+ [cytosol] + N-(2-Hydroxymethyl-3-Chlorophenyl)-Anthranilic Acid [cytosol] | several | - | - | -
N-(2-Hydroxymethyl-3-Chloro-4-Hydroxyphenyl)-Anthranilic Acid  diffusion extracellular to periplasm | N-(2-Hydroxymethyl-3-Chloro-4-Hydroxyphenyl)-Anthranilic Acid [extracellular space] <-> N-(2-Hydroxymethyl-3-Chloro-4-Hydroxyphenyl)-Anthranilic Acid [periplasm] | several | - | - | -
Glucuronate transport in via proton symport N-(2-Hydroxymethyl-3-Chloro-4-Hydroxyphenyl)-Anthranilic Acid, periplasmatic | H+ [periplasm] + N-(2-Hydroxymethyl-3-Chloro-4-Hydroxyphenyl)-Anthranilic Acid [periplasm] -> H+ [cytosol] + N-(2-Hydroxymethyl-3-Chloro-4-Hydroxyphenyl)-Anthranilic Acid [cytosol] | several | - | - | -
N-(2-Formyl-3-Chlorophenyl) Anthranilic Acid  diffusion extracellular to periplasm | N-(2-Formyl-3-Chlorophenyl) Anthranilic Acid [extracellular space] <-> N-(2-Formyl-3-Chlorophenyl) Anthranilic Acid [periplasm] | several | - | - | -
Glucuronate transport in via proton symport N-(2-Formyl-3-Chlorophenyl) Anthranilic Acid, periplasmatic | H+ [periplasm] + N-(2-Formyl-3-Chlorophenyl) Anthranilic Acid [periplasm] -> H+ [cytosol] + N-(2-Formyl-3-Chlorophenyl) Anthranilic Acid [cytosol] | several | - | - | -
Tolfenamic Acid M4A diffusion extracellular to periplasm | Tolfenamic Acid M4A [extracellular space] <-> Tolfenamic Acid M4A [periplasm] | several | - | - | -
Glucuronate transport in via proton symport Tolfenamic Acid M4A, periplasmatic | H+ [periplasm] + Tolfenamic Acid M4A [periplasm] -> H+ [cytosol] + Tolfenamic Acid M4A [cytosol] | several | - | - | -
N-(2-Methyl-3- Chloro-4-Hydroxyphenyl)-Anthranilic Acid  diffusion extracellular to periplasm | N-(2-Methyl-3- Chloro-4-Hydroxyphenyl)-Anthranilic Acid [extracellular space] <-> N-(2-Methyl-3- Chloro-4-Hydroxyphenyl)-Anthranilic Acid [periplasm] | several | - | - | -
Glucuronate transport in via proton symport N-(2-Methyl-3- Chloro-4-Hydroxyphenyl)-Anthranilic Acid, periplasmatic | H+ [periplasm] + N-(2-Methyl-3- Chloro-4-Hydroxyphenyl)-Anthranilic Acid [periplasm] -> H+ [cytosol] + N-(2-Methyl-3- Chloro-4-Hydroxyphenyl)-Anthranilic Acid [cytosol] | several | - | - | -
Tolfenamic Acid M5A diffusion extracellular to periplasm | Tolfenamic Acid M5A [extracellular space] <-> Tolfenamic Acid M5A [periplasm] | several | - | - | -
Glucuronate transport in via proton symport Tolfenamic Acid M5A, periplasmatic | H+ [periplasm] + Tolfenamic Acid M5A [periplasm] -> H+ [cytosol] + Tolfenamic Acid M5A [cytosol] | several | - | - | -
Tolfenamic Acid M5B diffusion extracellular to periplasm | Tolfenamic Acid M5B [extracellular space] <-> Tolfenamic Acid M5B [periplasm] | several | - | - | -
Glucuronate transport in via proton symport Tolfenamic Acid M5B, periplasmatic | H+ [periplasm] + Tolfenamic Acid M5B [periplasm] -> H+ [cytosol] + Tolfenamic Acid M5B [cytosol] | several | - | - | -
N-(2-Methyl-3-Chloro-5-Hydroxyphenyl)-Anthranilic Acid  diffusion extracellular to periplasm | N-(2-Methyl-3-Chloro-5-Hydroxyphenyl)-Anthranilic Acid [extracellular space] <-> N-(2-Methyl-3-Chloro-5-Hydroxyphenyl)-Anthranilic Acid [periplasm] | several | - | - | -
Glucuronate transport in via proton symport N-(2-Methyl-3-Chloro-5-Hydroxyphenyl)-Anthranilic Acid, periplasmatic | H+ [periplasm] + N-(2-Methyl-3-Chloro-5-Hydroxyphenyl)-Anthranilic Acid [periplasm] -> H+ [cytosol] + N-(2-Methyl-3-Chloro-5-Hydroxyphenyl)-Anthranilic Acid [cytosol] | several | - | - | -
beta-glucuronidase reaction product export N-(2-Methyl-3-Chloro-5-Hydroxyphenyl)-Anthranilic Acid, periplasmatic | N-(2-Methyl-3-Chloro-5-Hydroxyphenyl)-Anthranilic Acid [cytosol] -> N-(2-Methyl-3-Chloro-5-Hydroxyphenyl)-Anthranilic Acid [periplasm] | several | - | - | -
N-(2-Carboxy-3-Chlorophenyl)-Anthranilic Acid  diffusion extracellular to periplasm | N-(2-Carboxy-3-Chlorophenyl)-Anthranilic Acid [extracellular space] <-> N-(2-Carboxy-3-Chlorophenyl)-Anthranilic Acid [periplasm] | several | - | - | -
Glucuronate transport in via proton symport N-(2-Carboxy-3-Chlorophenyl)-Anthranilic Acid, periplasmatic | H+ [periplasm] + N-(2-Carboxy-3-Chlorophenyl)-Anthranilic Acid [periplasm] -> H+ [cytosol] + N-(2-Carboxy-3-Chlorophenyl)-Anthranilic Acid [cytosol] | several | - | - | -
N-(2-Methyl-3-Chloro-4-Metoxyphenyl)-Anthranilic Acid  diffusion extracellular to periplasm | N-(2-Methyl-3-Chloro-4-Metoxyphenyl)-Anthranilic Acid [extracellular space] <-> N-(2-Methyl-3-Chloro-4-Metoxyphenyl)-Anthranilic Acid [periplasm] | several | - | - | -
Glucuronate transport in via proton symport N-(2-Methyl-3-Chloro-4-Metoxyphenyl)-Anthranilic Acid, periplasmatic | H+ [periplasm] + N-(2-Methyl-3-Chloro-4-Metoxyphenyl)-Anthranilic Acid [periplasm] -> H+ [cytosol] + N-(2-Methyl-3-Chloro-4-Metoxyphenyl)-Anthranilic Acid [cytosol] | several | - | - | -
beta-glucuronidase reaction product export Tolfenamic Acid, periplasmatic | Tolfenamic Acid [cytosol] -> Tolfenamic Acid [periplasm] | several | - | - | -
Tolfenamic Acid diffusion extracellular to periplasm | Tolfenamic Acid [extracellular space] <-> Tolfenamic Acid [periplasm] | several | - | - | -
Telmisartan Glucuronide diffusion extracellular to periplasm | Telmisartan Glucuronide [extracellular space] <-> Telmisartan Glucuronide [periplasm] | several | - | - | -
Glucuronate transport in via proton symport Telmisartan Glucuronide, periplasmatic | H+ [periplasm] + Telmisartan Glucuronide [periplasm] -> H+ [cytosol] + Telmisartan Glucuronide [cytosol] | several | - | - | -
beta-glucuronidase reaction product export Telmisartan, periplasmatic | Telmisartan [cytosol] -> Telmisartan [periplasm] | several | - | - | -
Telmisartan diffusion extracellular to periplasm | Telmisartan [extracellular space] <-> Telmisartan [periplasm] | several | - | - | -
beta-glucuronidase reaction product export thiomethyl-conjugate-acetaminophen, periplasmatic | thiomethyl-conjugate-acetaminophen [cytosol] -> thiomethyl-conjugate-acetaminophen [periplasm] | several | - | - | -
thiomethyl-conjugate-acetaminophen diffusion extracellular to periplasm | thiomethyl-conjugate-acetaminophen [extracellular space] <-> thiomethyl-conjugate-acetaminophen [periplasm] | several | - | - | -
Trimethylamine N-oxide diffusion extracellular to periplasm | Trimethylamine N-oxide [extracellular space] <-> Trimethylamine N-oxide [periplasm] | several | - | - | -
trimethylamine diffusion extracellular to periplasm | trimethylamine [extracellular space] <-> trimethylamine [periplasm] | several | - | - | -
Tolcapone N-Acetyl Amino Glucuronide diffusion extracellular to periplasm | Tolcapone N-Acetyl Amino Glucuronide [extracellular space] <-> Tolcapone N-Acetyl Amino Glucuronide [periplasm] | several | - | - | -
Glucuronate transport in via proton symport Tolcapone N-Acetyl Amino Glucuronide, periplasmatic | H+ [periplasm] + Tolcapone N-Acetyl Amino Glucuronide [periplasm] -> H+ [cytosol] + Tolcapone N-Acetyl Amino Glucuronide [cytosol] | several | - | - | -
beta-glucuronidase reaction product export Tolcapone N-Acetyl Amino Metabolite, periplasmatic | Tolcapone N-Acetyl Amino Metabolite [cytosol] -> Tolcapone N-Acetyl Amino Metabolite [periplasm] | several | - | - | -
Tolcapone N-Acetyl Amino Metabolite diffusion extracellular to periplasm | Tolcapone N-Acetyl Amino Metabolite [extracellular space] <-> Tolcapone N-Acetyl Amino Metabolite [periplasm] | several | - | - | -
Tolcapone Amine Glucuronide diffusion extracellular to periplasm | Tolcapone Amine Glucuronide [extracellular space] <-> Tolcapone Amine Glucuronide [periplasm] | several | - | - | -
Glucuronate transport in via proton symport Tolcapone Amine Glucuronide, periplasmatic | H+ [periplasm] + Tolcapone Amine Glucuronide [periplasm] -> H+ [cytosol] + Tolcapone Amine Glucuronide [cytosol] | several | - | - | -
beta-glucuronidase reaction product export Tolcapone Amine Derivative, periplasmatic | Tolcapone Amine Derivative [cytosol] -> Tolcapone Amine Derivative [periplasm] | several | - | - | -
Tolcapone Amine Derivative diffusion extracellular to periplasm | Tolcapone Amine Derivative [extracellular space] <-> Tolcapone Amine Derivative [periplasm] | several | - | - | -
Tolcapone 3-Beta-D-Glucuronide diffusion extracellular to periplasm | Tolcapone 3-Beta-D-Glucuronide [extracellular space] <-> Tolcapone 3-Beta-D-Glucuronide [periplasm] | several | - | - | -
Glucuronate transport in via proton symport Tolcapone 3-Beta-D-Glucuronide, periplasmatic | H+ [periplasm] + Tolcapone 3-Beta-D-Glucuronide [periplasm] -> H+ [cytosol] + Tolcapone 3-Beta-D-Glucuronide [cytosol] | several | - | - | -
beta-glucuronidase reaction product export Tolcapone?Ñ?è, periplasmatic | Tolcapone [cytosol] -> Tolcapone [periplasm] | several | - | - | -
Tolcapone?Ñ?è diffusion extracellular to periplasm | Tolcapone [extracellular space] <-> Tolcapone [periplasm] | several | - | - | -
beta-glucuronidase reaction product export Tempol Hydroxylamine, periplasmatic | Tempol Hydroxylamine [cytosol] -> Tempol Hydroxylamine [periplasm] | several | - | - | -
Tempol Hydroxylamine diffusion extracellular to periplasm | Tempol Hydroxylamine [extracellular space] <-> Tempol Hydroxylamine [periplasm] | several | - | - | -
Tempol 1-O-Glucuronide And 4-O-Glucoside diffusion extracellular to periplasm | Tempol 1-O-Glucuronide And 4-O-Glucoside [extracellular space] <-> Tempol 1-O-Glucuronide And 4-O-Glucoside [periplasm] | several | - | - | -
Glucuronate transport in via proton symport Tempol 1-O-Glucuronide And 4-O-Glucoside, periplasmatic | H+ [periplasm] + Tempol 1-O-Glucuronide And 4-O-Glucoside [periplasm] -> H+ [cytosol] + Tempol 1-O-Glucuronide And 4-O-Glucoside [cytosol] | several | - | - | -
Tempol 4-O-Glucuronide diffusion extracellular to periplasm | Tempol 4-O-Glucuronide [extracellular space] <-> Tempol 4-O-Glucuronide [periplasm] | several | - | - | -
Glucuronate transport in via proton symport Tempol 4-O-Glucuronide, periplasmatic | H+ [periplasm] + Tempol 4-O-Glucuronide [periplasm] -> H+ [cytosol] + Tempol 4-O-Glucuronide [cytosol] | several | - | - | -
beta-glucuronidase reaction product export Tempol 4-O-Glucoside, periplasmatic | Tempol 4-O-Glucoside [cytosol] -> Tempol 4-O-Glucoside [periplasm] | several | - | - | -
Tempol 4-O-Glucoside diffusion extracellular to periplasm | Tempol 4-O-Glucoside [extracellular space] <-> Tempol 4-O-Glucoside [periplasm] | several | - | - | -
Trehalose diffusion extracellular to periplasm | Trehalose [extracellular space] <-> Trehalose [periplasm] | several | - | - | -
trehalose transport via PEP:Pyr PTS, periplasmatic | Phosphoenolpyruvate [cytosol] + Trehalose [periplasm] -> Pyruvate [cytosol] + alpha,alpha-Trehalose 6-phosphate [cytosol] | several | 2.7.1.69 | - | -
L-tryptophan diffusion extracellular to periplasm | L-tryptophan [extracellular space] <-> L-tryptophan [periplasm] | several | - | - | -
L-tryptophan reversible transport via proton symport, periplasmatic | H+ [periplasm] + L-tryptophan [periplasm] <-> H+ [cytosol] + L-tryptophan [cytosol] | several | - | - | -
thiomethyl-sulphoxide-acetaminophen-glucuronide diffusion extracellular to periplasm | thiomethyl-sulphoxide-acetaminophen-glucuronide [extracellular space] <-> thiomethyl-sulphoxide-acetaminophen-glucuronide [periplasm] | several | - | - | -
Glucuronate transport in via proton symport thiomethyl-sulphoxide-acetaminophen-glucuronide, periplasmatic | H+ [periplasm] + thiomethyl-sulphoxide-acetaminophen-glucuronide [periplasm] -> H+ [cytosol] + thiomethyl-sulphoxide-acetaminophen-glucuronide [cytosol] | several | - | - | -
thiosulfate(2-) diffusion extracellular to periplasm | thiosulfate(2-) [extracellular space] <-> thiosulfate(2-) [periplasm] | several | - | - | -
thiosulfate transport via ABC system, periplasmatic | ATP [cytosol] + H2O [cytosol] + thiosulfate(2-) [periplasm] -> ADP [cytosol] + H+ [cytosol] + phosphate [cytosol] + thiosulfate(2-) [cytosol] | several | 3.6.3.25 | - | -
tetradecanoate (n-C14:0) diffusion extracellular to periplasm | tetradecanoate (n-C14:0) [extracellular space] <-> tetradecanoate (n-C14:0) [periplasm] | several | - | - | -
Tetradecanoate transport via proton symport, periplasmatic | H+ [periplasm] + tetradecanoate (n-C14:0) [periplasm] -> H+ [cytosol] + tetradecanoate (n-C14:0) [cytosol] | several | - | - | -
L-tyrosine diffusion extracellular to periplasm | L-tyrosine [extracellular space] <-> L-tyrosine [periplasm] | several | - | - | -
L-tyrosine reversible transport via proton symport, periplasmatic | H+ [periplasm] + L-tyrosine [periplasm] <-> H+ [cytosol] + L-tyrosine [cytosol] | several | - | - | -
uracil diffusion extracellular to periplasm | uracil [extracellular space] <-> uracil [periplasm] | several | - | - | -
uracil transport in via proton symport, periplasmatic | H+ [periplasm] + uracil [periplasm] -> H+ [cytosol] + uracil [cytosol] | several | - | - | -
Uridine diffusion extracellular to periplasm | Uridine [extracellular space] <-> Uridine [periplasm] | several | - | - | -
Uridine Transport in via Proton Symport Reversible, periplasmatic | H+ [periplasm] + Uridine [periplasm] <-> H+ [cytosol] + Uridine [cytosol] | several | - | - | -
Uridine Transport in via Sodium Symport, periplasmatic | Sodium [periplasm] + Uridine [periplasm] -> Sodium [cytosol] + Uridine [cytosol] | several | - | - | -
L-valine diffusion extracellular to periplasm | L-valine [extracellular space] <-> L-valine [periplasm] | several | - | - | -
L-valine transport via ABC system, periplasmatic | ATP [cytosol] + H2O [cytosol] + L-valine [periplasm] -> ADP [cytosol] + H+ [cytosol] + phosphate [cytosol] + L-valine [cytosol] | several | - | - | -
L-valine reversible transport via proton symport, periplasmatic | H+ [periplasm] + L-valine [periplasm] <-> H+ [cytosol] + L-valine [cytosol] | several | - | - | -
Xanthine diffusion extracellular to periplasm | Xanthine [extracellular space] <-> Xanthine [periplasm] | several | - | - | -
xanthine transport in via proton symport, periplasmatic | H+ [periplasm] + Xanthine [periplasm] -> H+ [cytosol] + Xanthine [cytosol] | several | - | - | -
aldehydo-D-xylose diffusion extracellular to periplasm | aldehydo-D-xylose [extracellular space] <-> aldehydo-D-xylose [periplasm] | several | - | - | -
D-xylose transport via ABC system, periplasmatic | ATP [cytosol] + H2O [cytosol] + aldehydo-D-xylose [periplasm] -> ADP [cytosol] + H+ [cytosol] + phosphate [cytosol] + aldehydo-D-xylose [cytosol] | several | - | - | -
D-Xylose Reversible Transport, periplasmatic | aldehydo-D-xylose [periplasm] <-> aldehydo-D-xylose [cytosol] | several | - | - | -
Zinc diffusion extracellular to periplasm | Zinc [extracellular space] <-> Zinc [periplasm] | several | - | - | -
zinc transport via ABC system, periplasmatic | ATP [cytosol] + H2O [cytosol] + Zinc [periplasm] -> ADP [cytosol] + H+ [cytosol] + phosphate [cytosol] + Zinc [cytosol] | several | 3.6.3.5 | - | -

Subsystem: Transport, periplasmatic